Cardiolipin Biosynthesis CL(11:0/11:0/16:0/23:0) (PW258765)

Organism: Mus musculus
Category: Metabolic
Propagated by homology from PW184265

Summary
Cardiolipin (CL) is an important component of the inner mitochondrial membrane where it constitutes about 20% of the total lipid composition. It is essential for the optimal function of numerous enzymes that are involved in mitochondrial energy metabolism (Wikipedia). Cardiolipin biosynthesis occurs mainly in the mitochondria, but there also exists an alternative synthesis route for CDP-diacylglycerol that takes place in the endoplasmic reticulum. This second route may supplement this pathway. All membrane-localized enzymes are coloured dark green in the image. First, dihydroxyacetone phosphate (or glycerone phosphate) from glycolysis is used by the cytosolic enzyme glycerol-3-phosphate dehydrogenase [NAD(+)] to synthesize sn-glycerol 3-phosphate. Second, the mitochondrial outer membrane enzyme glycerol-3-phosphate acyltransferase esterifies an acyl-group to the sn-1 position of sn-glycerol 3-phosphate to form 1-acyl-sn-glycerol 3-phosphate (lysophosphatidic acid or LPA). Third, the enzyme 1-acyl-sn-glycerol-3-phosphate acyltransferase converts LPA into phosphatidic acid (PA or 1,2-diacyl-sn-glycerol 3-phosphate) by esterifying an acyl-group to the sn-2 position of the glycerol backbone. PA is then transferred to the inner mitochondrial membrane to continue cardiolipin synthesis. Fourth, magnesium-dependent phosphatidate cytidylyltransferase catalyzes the conversion of PA into CDP-diacylglycerol. Fifth, CDP-diacylglycerol--glycerol-3-phosphate 3-phosphatidyltransferase synthesizes phosphatidylglycerophosphate (PGP). Sixth, phosphatidylglycerophosphatase and protein-tyrosine phosphatase dephosphorylates PGP to form phosphatidylglycerol (PG). Last, cardiolipin synthase catalyzes the synthesis of cardiolipin by transferring a phosphatidyl group from a second CDP-diacylglycerol to PG. It requires a divalent metal cation cofactor.

Proteins
Glycerol-3-phosphate dehydrogenase [NAD(+)], cytoplasmic (Gpd1, P13707); Glycerol-3-phosphate dehydrogenase [NAD(+)], cytoplasmic (Gpd1, Q5DTS5); 1-Acyl-sn-glycerol-3-phosphate acyltransferase epsilon (Agpat5, Q9D1E8); 1-acyl-sn-glycerol-3-phosphate acyltransferase epsilon (Agpat5, Q8CGN6); Phosphatidate cytidylyltransferase 2 (Cds2, Q99L43); Phosphatidate cytidylyltransferase 2 (Cds2, Q6NSU1); CDP-diacylglycerol--glycerol-3-phosphate 3-phosphatidyltransferase, mitochondrial (Pgs1, Q8BHF7); CDP-diacylglycerol--glycerol-3-phosphate 3-phosphatidyltransferase, mitochondrial (Pgs1, Q8R4R7); Phosphatidylglycerophosphatase and protein-tyrosine phosphatase 1 (Ptpmt1, Q66GT5); Phosphatidylglycerophosphatase and protein-tyrosine phosphatase 1 (Ptpmt1, Q9D622); Glycerol-3-phosphate acyltransferase; Cardiolipin synthase

Genes in the diagram
Gpam, Crls1

Metabolites
Coenzyme A; Cytidine monophosphate; Cytidine triphosphate; Dihydroxyacetone phosphate; Glycerol 3-phosphate; Hydrogen Ion; NAD; NADH; PG(16:0/16:0); Phosphate; Pyrophosphate; Undecanoyl-CoA; Water

Reactions among these elements
1. Dihydroxyacetone phosphate + NADH => Glycerol 3-phosphate + NAD; catalysed by Glycerol-3-phosphate dehydrogenase [NAD(+)], cytoplasmic (Gpd1)